Pentose Phosphate Pathway in Escherichia coli str. K-12 substr. MG1655
Subsystem of iAF1260_with_groups (cnapy-org/metabolic-pathway-maps), a genome-scale metabolic model of Escherichia coli str. K-12 substr. MG1655. It holds 10 reactions and 13 genes.

1. Ribose-5-phosphate isomerase (RPI), EC 5.3.1.6
   Alpha-D-Ribose 5-phosphate ⇌ D-Ribulose 5-phosphate  (cytosol)
   Genes: rpiA [b2914] or rpiB [b4090]

2. Ribulose 5-phosphate 3-epimerase (RPE), EC 5.1.3.1
   D-Ribulose 5-phosphate ⇌ D-Xylulose 5-phosphate  (cytosol)
   Genes: rpe [b3386] or sgcE [b4301]

3. Transketolase (TKT1), EC 2.2.1.1
   Alpha-D-Ribose 5-phosphate + D-Xylulose 5-phosphate ⇌ Glyceraldehyde 3-phosphate + Sedoheptulose 7-phosphate  (cytosol)
   Genes: tktA [b2935] or tktB [b2465]

4. Transketolase (TKT2), EC 2.2.1.1
   D-Erythrose 4-phosphate + D-Xylulose 5-phosphate ⇌ D-Fructose 6-phosphate + Glyceraldehyde 3-phosphate  (cytosol)
   Genes: tktB [b2465] or tktA [b2935]

5. Transaldolase (TALA), EC 2.2.1.2
   Glyceraldehyde 3-phosphate + Sedoheptulose 7-phosphate ⇌ D-Erythrose 4-phosphate + D-Fructose 6-phosphate  (cytosol)
   Genes: talB [b0008] or talA [b2464]

6. Glucose 6-phosphate dehydrogenase (G6PDH2r), EC 1.1.1.363, 1.1.1.49
   D-Glucose 6-phosphate + NADP+ ⇌ NADPH + H+ + 6-phospho-D-glucono-1,5-lactone  (cytosol)
   Genes: zwf [b1852]

7. 6-phosphogluconolactonase (PGL), EC 3.1.1.31
   H2O + 6-phospho-D-glucono-1,5-lactone → H+ + 6-Phospho-D-gluconate  (cytosol)
   Genes: pgl [b0767]

8. 6-phosphogluconate dehydratase (EDD), EC 4.2.1.12
   6-Phospho-D-gluconate → H2O + 2-Dehydro-3-deoxy-D-gluconate 6-phosphate  (cytosol)
   Genes: edd [b1851]

9. 2-dehydro-3-deoxy-phosphogluconate aldolase (EDA), EC 4.1.2.14, 4.1.2.55
   2-Dehydro-3-deoxy-D-gluconate 6-phosphate → Pyruvate + Glyceraldehyde 3-phosphate  (cytosol)
   Genes: eda [b1850]

10. Phosphogluconate dehydrogenase (GND), EC 1.1.1.351, 1.1.1.44
   NADP+ + 6-Phospho-D-gluconate → CO2 + NADPH + D-Ribulose 5-phosphate  (cytosol)
   Genes: gnd [b2029]